AGORA2 Helicobacter pylori Hp P 62: Terpenoid backbone biosynthesis
Organism: Helicobacter pylori Hp P 62
14 reactions and 9 genes.
Reactions are grouped by the subsystem they have in other AGORA2 strains.

1. 1-deoxy-D-xylulose 5-phosphate synthase, EC 4.1.3.37
   Glyceraldehyde 3-phosphate + proton + Pyruvate -> Carbon dioxide + 1-deoxy-D-xylulose 5-phosphate  (cytoplasm)
   Genes: 992089.3.352.peg

2. 1-deoxy-D-xylulose reductoisomerase, reversible, EC 1.1.1.267
   1-deoxy-D-xylulose 5-phosphate + proton + Nicotinamide adenine dinucleotide phosphate - reduced <-> 2-C-methyl-D-erythritol 4-phosphate + Nicotinamide adenine dinucleotide phosphate  (cytoplasm)
   Genes: AYS71_RS01090 or WP_000260750.1

3. 2-C-methyl-D-erythritol 4-phosphate cytidylyltransferase, EC 2.7.7.60
   2-C-methyl-D-erythritol 4-phosphate + CTP + proton -> 4-(cytidine 5-diphospho)-2-C-methyl-D-erythritol + Diphosphate  (cytoplasm)
   Genes: AYS71_RS02120

4. 4-(cytidine 5-diphospho)-2-C-methyl-D-erythritol kinase, EC 2.7.1.148
   4-(cytidine 5-diphospho)-2-C-methyl-D-erythritol + ATP -> 2-phospho-4-(cytidine 5-diphospho)-2-C-methyl-D-erythritol + ADP + proton  (cytoplasm)
   Genes: AYS71_RS07355

5. 2-C-methyl-D-erythritol 2,4-cyclodiphosphate synthase, EC 4.6.1.12
   2-phospho-4-(cytidine 5-diphospho)-2-C-methyl-D-erythritol -> 2-C-methyl-D-erythritol 2,4-cyclodiphosphate + CMP  (cytoplasm)
   Genes: AYS71_RS02120

6. 2C-methyl-D-erythritol 2,4 cyclodiphosphate dehydratase, EC 1.17.7.1
   2-C-methyl-D-erythritol 2,4-cyclodiphosphate + Nicotinamide adenine dinucleotide - reduced -> 1-hydroxy-2-methyl-2-(E)-butenyl 4-diphosphate + Water + Nicotinamide adenine dinucleotide  (cytoplasm)
   Genes: AYS71_RS03480

7. 1-hydroxy-2-methyl-2-(E)-butenyl 4-diphosphate reductase (dmpp), EC 1.17.1.2
   1-hydroxy-2-methyl-2-(E)-butenyl 4-diphosphate + proton + Nicotinamide adenine dinucleotide - reduced -> Dimethylallyl diphosphate + Water + Nicotinamide adenine dinucleotide  (cytoplasm)
   Genes: WP_000403562.1 or AYS71_RS02640

8. 4-hydroxy-3-methylbut-2-enyl diphosphate reductase (NADP), reversible, EC 1.17.1.2
   1-hydroxy-2-methyl-2-(E)-butenyl 4-diphosphate + proton + Nicotinamide adenine dinucleotide phosphate - reduced <-> Dimethylallyl diphosphate + Water + Nicotinamide adenine dinucleotide phosphate  (cytoplasm)
   Genes: AYS71_RS02640 or WP_000403562.1

9. dimethylallyl-diphosphate:leachianone-G 2-dimethylallyltransferase
   Dimethylallyl diphosphate + Leachianone G <-> Diphosphate + Sophoraflavanone G  (cytoplasm)
   Genes: AYS71_RS07510

10. 1-hydroxy-2-methyl-2-(E)-butenyl 4-diphosphate reductase (ipdp), EC 1.17.1.2
   1-hydroxy-2-methyl-2-(E)-butenyl 4-diphosphate + proton + Nicotinamide adenine dinucleotide - reduced -> Water + Isopentenyl diphosphate + Nicotinamide adenine dinucleotide  (cytoplasm)
   Genes: AYS71_RS02640 or WP_000403562.1

11. all-trans-Heptaprenyltransferase, EC 2.5.1.90
   all-trans-Heptaprenyl diphosphate + Isopentenyl diphosphate -> all-trans-Octaprenyl diphosphate + Diphosphate  (cytoplasm)

12. trans-hexaprenyltranstransferase, EC 2.5.1.30
   all-trans-Hexaprenyl diphosphate + Isopentenyl diphosphate -> all-trans-Heptaprenyl diphosphate + Diphosphate  (cytoplasm)

13. Hexaprenyl-pyrophosphate-synthase, EC 2.5.1.83
   Farnesyl diphosphate + 3 Isopentenyl diphosphate -> all-trans-Hexaprenyl diphosphate + 3 Diphosphate  (cytoplasm)

14. isopentenyl-diphosphateNAD(P)+ oxidoreductase, EC 1.17.1.2
   1-hydroxy-2-methyl-2-(E)-butenyl 4-diphosphate + proton + Nicotinamide adenine dinucleotide phosphate - reduced -> Water + Isopentenyl diphosphate + Nicotinamide adenine dinucleotide phosphate  (cytoplasm)
   Genes: WP_000403562.1 or AYS71_RS02640